Lipoic acid metabolism in an organism or community that the file does not name
Subsystem of 699036.5.PATRIC.KEGGprot.bhi (csbl/cdifficile_diet_interactions), a genome-scale metabolic model of an organism or community that the file does not name. It holds 3 reactions and 4 genes.
The model file names no subsystems; reactions are grouped by the subsystem or pathway that their identifiers have in BiGG, VMH, KEGG or MetaCyc, so a group may be only a fragment of its pathway.
The model names genes by KEGG entries, such as cdf:CD630_16540. These are probably homologs, not this organism's own genes.

1. ATP:lipoate adenylyltransferase (rxn15699_c), EC 2.7.7.63
   ATP + (R)-Lipoic acid => PPi + Lipoyl-AMP  (cytosol)
   Genes: cdf:CD630_16540 or cdf:CD630_07330 or cdf:CD630_00460

2. rxn07585 (rxn07585_c), EC 2.7.7.63
   Lipoyl-AMP + Apoprotein <=> Protein N6-(lipoyl)lysine + AMP + 2 H+  (cytosol)
   Genes: cdf:CD630_16540 or cdf:CD630_07330 or cdf:CD630_00460

3. octanoyl-[acp]:protein N6-octanoyltransferase (rxn07580_c), EC 2.3.1.181
   Apoprotein + Octanoyl-ACP <=> Protein N6-(octanoyl)lysine + H+ + ACP  (cytosol)
   Genes: bdo:EL88_08185

Genes: cdf:CD630_16540, cdf:CD630_07330, cdf:CD630_00460, bdo:EL88_08185